Cardiolipin Biosynthesis CL(a-13:0/15:0/i-16:0/i-19:0) (SMP0311354)

Organism: Mus musculus
Category: Metabolite Pathway / Metabolic

Description
Cardiolipin (CL) is an important component of the inner mitochondrial membrane where it constitutes about 20% of the total lipid composition. It is essential for the optimal function of numerous enzymes that are involved in mitochondrial energy metabolism (Wikipedia). Cardiolipin biosynthesis occurs mainly in the mitochondria, but there also exists an alternative synthesis route for CDP-diacylglycerol that takes place in the endoplasmic reticulum. This second route may supplement this pathway. All membrane-localized enzymes are coloured dark green in the image. First, dihydroxyacetone phosphate (or glycerone phosphate) from glycolysis is used by the cytosolic enzyme glycerol-3-phosphate dehydrogenase [NAD(+)] to synthesize sn-glycerol 3-phosphate. Second, the mitochondrial outer membrane enzyme glycerol-3-phosphate acyltransferase esterifies an acyl-group to the sn-1 position of sn-glycerol 3-phosphate to form 1-acyl-sn-glycerol 3-phosphate (lysophosphatidic acid or LPA). Third, the enzyme 1-acyl-sn-glycerol-3-phosphate acyltransferase converts LPA into phosphatidic acid (PA or 1,2-diacyl-sn-glycerol 3-phosphate) by esterifying an acyl-group to the sn-2 position of the glycerol backbone. PA is then transferred to the inner mitochondrial membrane to continue cardiolipin synthesis. Fourth, magnesium-dependent phosphatidate cytidylyltransferase catalyzes the conversion of PA into CDP-diacylglycerol. Fifth, CDP-diacylglycerol--glycerol-3-phosphate 3-phosphatidyltransferase synthesizes phosphatidylglycerophosphate (PGP). Sixth, phosphatidylglycerophosphatase and protein-tyrosine phosphatase dephosphorylates PGP to form phosphatidylglycerol (PG). Last, cardiolipin synthase catalyzes the synthesis of cardiolipin by transferring a phosphatidyl group from a second CDP-diacylglycerol to PG. It requires a divalent metal cation cofactor.

References
PMID 3027100, PMID 3755721, PMID 3015943, PMID 1721057, PMID 16682971, PMID 16141072